Model Exported from COBRA Toolbox (hongzhonglu/yeast_GEM_multi_omics_analysis): Transport [c, g]
Organism: Saccharomyces cerevisiae S288C
15 reactions and 3 genes.

1. GDP-mannose antiport (r_1165)
   GDP-alpha-D-mannose (s_0743) + GMP (s_0783) => GDP-alpha-D-mannose (s_0744) + GMP (s_0782)  (cytoplasm)
   Genes: VRG4

2. GDP-alpha-D-mannose transport (r_1803)
   GDP-alpha-D-mannose (s_0743) <=> GDP-alpha-D-mannose (s_0744)  (cytoplasm)
   Genes: VRG4

3. UDPgalactose transport (r_1271)
   UDP-D-galactose (s_1541) => UDP-D-galactose (s_1542)  (cytoplasm)
   Genes: HUT1

4. GDP transport (r_1801)
   GDP (s_0740) <=> GDP (s_0739)  (cytoplasm)

5. H+ diffusion (r_1826)
   H+ (s_0794) <=> H+ (s_0797)  (cytoplasm)

6. water diffusion (r_2095)
   H2O (s_0803) <=> H2O (s_0806)  (cytoplasm)

7. ceramide transport (r_4051)
   ceramide backbone (s_3721) => ceramide backbone (s_3722)  (cytoplasm)
   Note: pseudo-reaction part of the SLIMEr formalism (PR #112); units in mg/gDWh

8. inositol phosphomannosylinositol phosphoceramide transport (r_4052)
   inositol phosphomannosylinositol phosphoceramide backbone (s_0859) => inositol phosphomannosylinositol phosphoceramide backbone (s_3723)  (cytoplasm)
   Note: pseudo-reaction part of the SLIMEr formalism (PR #112); units in mg/gDWh

9. inositol-P-ceramide transport (r_4053)
   inositol-P-ceramide backbone (s_0892) => inositol-P-ceramide backbone (s_3724)  (cytoplasm)
   Note: pseudo-reaction part of the SLIMEr formalism (PR #112); units in mg/gDWh

10. mannosylinositol phosphorylceramide transport (r_4054)
   mannosylinositol phosphorylceramide backbone (s_1114) => mannosylinositol phosphorylceramide backbone (s_3725)  (cytoplasm)
   Note: pseudo-reaction part of the SLIMEr formalism (PR #112); units in mg/gDWh

11. Calcium-transporting ATPase 2 (EC 3.6.3.8) (Golgi Ca(2+)-ATPase) (r_4238)
   H2O + Ca(2+) + ATP => H+ + phosphate + Ca(2+) + ADP  (cytoplasm)
   Genes: PMR1
   Note: added after new annotation (PR #142)

12. phosphate transport (r_4607)
   phosphate (s_1322) <=> phosphate (s_1325)  (cytoplasm)

13. UDP transport (r_4609)
   UDP (s_1538) <=> UDP (s_1539)  (cytoplasm)
   Note: added after Gapfilling (PR #185); unknown transporter

14. UMP transport (r_4611)
   UMP (s_1545) <=> UMP (s_1546)  (cytoplasm)

15. UDP-N-acetyl-alpha-D-glucosamine transport (r_4628)
   UDP-N-acetyl-alpha-D-glucosamine (s_1544) <=> UDP-N-acetyl-alpha-D-glucosamine (s_4025)  (cytoplasm)

Genes: VRG4, HUT1, PMR1